Model Exported from COBRA Toolbox (hongzhonglu/yeast_GEM_multi_omics_analysis): Transport [c, vm]
Organism: Saccharomyces cerevisiae S288C
13 reactions.

- H2O (s_0803) <=> H2O (s_2976) in the cytoplasm. H2O transport, cytoplasm-vacuolar membrane, no gene assigned.
- H+ (s_0794) <=> H+ (s_3164) in the cytoplasm. H+ transport, cytoplasm-vacuolar membrane, no gene assigned.
- ATP (s_0434) <=> ATP (s_3341) in the cytoplasm. ATP transport, cytoplasm-vacuolar membrane, no gene assigned.
- ADP (s_0394) <=> ADP (s_3342) in the cytoplasm. ADP transport, cytoplasm-vacuolar membrane, no gene assigned.
- carbon dioxide (s_0456) <=> carbon dioxide (s_3165) in the cytoplasm. carbon dioxide transport, cytoplasm-vacuolar membrane, no gene assigned.
- 1-phosphatidyl-1D-myo-inositol 3,5-bisphosphate (1-16:0, 2-16:1) (s_3416) <=> 1-phosphatidyl-1D-myo-inositol 3,5-bisphosphate (1-16:0, 2-16:1) (s_3600) in the cytoplasm. 1-phosphatidyl-1D-myo-inositol 3,5-bisphosphate (1-16:0, 2-16:1) transport, vacuolar membrane-cytoplasm, no gene assigned.
- 1-phosphatidyl-1D-myo-inositol 3,5-bisphosphate (1-16:1, 2-16:1) (s_3417) <=> 1-phosphatidyl-1D-myo-inositol 3,5-bisphosphate (1-16:1, 2-16:1) (s_3601) in the cytoplasm. 1-phosphatidyl-1D-myo-inositol 3,5-bisphosphate (1-16:1, 2-16:1) transport, vacuolar membrane-cytoplasm, no gene assigned.
- 1-phosphatidyl-1D-myo-inositol 3,5-bisphosphate (1-18:0, 2-16:1) (s_3418) <=> 1-phosphatidyl-1D-myo-inositol 3,5-bisphosphate (1-18:0, 2-16:1) (s_3602) in the cytoplasm. 1-phosphatidyl-1D-myo-inositol 3,5-bisphosphate (1-18:0, 2-16:1) transport, vacuolar membrane-cytoplasm, no gene assigned.
- 1-phosphatidyl-1D-myo-inositol 3,5-bisphosphate (1-18:1, 2-16:1) (s_3419) <=> 1-phosphatidyl-1D-myo-inositol 3,5-bisphosphate (1-18:1, 2-16:1) (s_3603) in the cytoplasm. 1-phosphatidyl-1D-myo-inositol 3,5-bisphosphate (1-18:1, 2-16:1) transport, vacuolar membrane-cytoplasm, no gene assigned.
- 1-phosphatidyl-1D-myo-inositol 3,5-bisphosphate (1-16:0, 2-18:1) (s_3420) <=> 1-phosphatidyl-1D-myo-inositol 3,5-bisphosphate (1-16:0, 2-18:1) (s_3604) in the cytoplasm. 1-phosphatidyl-1D-myo-inositol 3,5-bisphosphate (1-16:0, 2-18:1) transport, vacuolar membrane-cytoplasm, no gene assigned.
- 1-phosphatidyl-1D-myo-inositol 3,5-bisphosphate (1-16:1, 2-18:1) (s_3421) <=> 1-phosphatidyl-1D-myo-inositol 3,5-bisphosphate (1-16:1, 2-18:1) (s_3605) in the cytoplasm. 1-phosphatidyl-1D-myo-inositol 3,5-bisphosphate (1-16:1, 2-18:1) transport, vacuolar membrane-cytoplasm, no gene assigned.
- 1-phosphatidyl-1D-myo-inositol 3,5-bisphosphate (1-18:0, 2-18:1) (s_3422) <=> 1-phosphatidyl-1D-myo-inositol 3,5-bisphosphate (1-18:0, 2-18:1) (s_3606) in the cytoplasm. 1-phosphatidyl-1D-myo-inositol 3,5-bisphosphate (1-18:0, 2-18:1) transport, vacuolar membrane-cytoplasm, no gene assigned.
- 1-phosphatidyl-1D-myo-inositol 3,5-bisphosphate (1-18:1, 2-18:1) (s_3423) <=> 1-phosphatidyl-1D-myo-inositol 3,5-bisphosphate (1-18:1, 2-18:1) (s_3607) in the cytoplasm. 1-phosphatidyl-1D-myo-inositol 3,5-bisphosphate (1-18:1, 2-18:1) transport, vacuolar membrane-cytoplasm, no gene assigned.